SRR9219923.asm1 (Gibbons-Lab/2021_microbiome_course_data): Citric Acid Cycle
Organism: an organism or community that the file does not name
15 reactions and 22 genes.
The model file names no subsystems; reactions are grouped by the subsystem or pathway that their identifiers have in BiGG, VMH, KEGG or MetaCyc, so a group may be only a fragment of its pathway.

- Coenzyme A + S Succinyldihydrolipoamide → Dihydrolipoamide + Succinyl-CoA in the cytosol. Oxoglutarate dehydrogenase (dihydrolipoamide S-succinyltransferase) (EC 2.3.1.61), no gene assigned.
- Flavin adenine dinucleotide reduced + Fumarate → Flavin adenine dinucleotide oxidized + Succinate in the cytosol. FRD (EC 1.3.5.1), encoded by k141_192_96.
- Fumarate + Menaquinol 8 → Menaquinone 8 + Succinate in the cytosol. Fumarate reductase, encoded by k141_192_96 or k141_212_40 or k141_336_7 or (k141_192_96 and k141_212_40).
- 2-Demethylmenaquinol 8 + Fumarate → 2-Demethylmenaquinone 8 + Succinate in the cytosol. Fumarate reductase (EC 1.3.99.1), encoded by k141_192_96 or k141_212_40 or k141_336_7 or (k141_192_96 and k141_212_40).
- Fumarate + H2O ⇌ L-Malate in the cytosol. Fumarase (EC 4.2.1.2), encoded by k141_212_39 or k141_51_35 or (k141_212_38 and k141_212_39).
- L-Malate + Nicotinamide adenine dinucleotide ⇌ H+ + Nicotinamide adenine dinucleotide - reduced + Oxaloacetate in the cytosol. Malate dehydrogenase (EC 1.1.1.299, 1.1.1.37), encoded by k141_0_19 or k141_212_49.
- Acetyl-CoA + H2O + Oxaloacetate → Citrate + Coenzyme A + H+ in the cytosol. Citrate synthase (EC 2.3.3.1, 2.3.3.16, 2.3.3.3), encoded by k141_107_19 or k141_376_53 or k141_52_2.
- Citrate ⇌ Isocitrate in the cytosol. Aconitate hydratase (EC 4.2.1.3), encoded by k141_225_16 or k141_225_17 or k141_225_18 or (k141_225_16 and k141_225_19).
- Cis-Aconitate + H2O ⇌ Isocitrate in the cytosol. Aconitase (half-reaction B, Isocitrate hydro-lyase) (EC 4.2.1.3), encoded by k141_225_17 or k141_225_18 or k141_225_19.
- Isocitrate + Nicotinamide adenine dinucleotide phosphate ⇌ 2-Oxoglutarate + CO2 + Nicotinamide adenine dinucleotide phosphate - reduced in the cytosol. Isocitrate dehydrogenase (NADP) (EC 1.1.1.42), encoded by k141_222_8.
- 2-Oxoglutarate + Coenzyme A + Nicotinamide adenine dinucleotide → CO2 + Nicotinamide adenine dinucleotide - reduced + Succinyl-CoA in the cytosol. 2-Oxogluterate dehydrogenase (EC 1.2.1.52, 1.2.4.2, 1.8.1.4, 2.3.1.61), encoded by k141_250_12 or (k141_221_22 and k141_47_25).
- 2-Oxoglutarate + H+ → CO2 + Succinic semialdehyde in the cytosol. 2 oxoglutarate decarboxylase (EC 4.1.1.71), encoded by k141_198_59.
- Citrate ⇌ Cis-Aconitate + H2O in the cytosol. Aconitase (half-reaction A, Citrate hydro-lyase) (EC 4.2.1.3), encoded by k141_225_17 or k141_225_18 or k141_225_19.
- Citrate → Acetate + Oxaloacetate in the cytosol. Citrate lyase (EC 4.1.3.6), encoded by k141_198_22.
- Flavin adenine dinucleotide reduced + Fumarate → Flavin adenine dinucleotide oxidized + Succinate in the cytosol. Succinate dehydrogenase (EC 1.3.5.1), encoded by k141_192_96 or k141_212_40 or k141_47_25 or (k141_192_95 and k141_192_96).

Genes: k141_225_16, k141_225_17, k141_225_18, k141_225_19, k141_250_12, k141_221_22, k141_47_25, k141_198_22, k141_107_19, k141_376_53, k141_52_2, k141_192_96, k141_212_40, k141_336_7, k141_212_39, k141_51_35, k141_212_38, k141_222_8, k141_0_19, k141_212_49, k141_198_59, k141_192_95